AGORA2 Escherichia coli S88, a genome-scale metabolic model of Escherichia coli S88: subsystems with one or two reactions

Carbon fixation pathways in prokaryotes
1. 3-Hydroxypropionyl-CoA hydro-lyase (3HPCOAHL)
   3-hydroxypropanoyl-CoA(4-) <=> H2O + acryloyl-CoA(4-)  (cytosol)
   Genes: ECS88_RS13860 or ECS88_RS23040

Benzoate degradation
1. 3-oxoadipyl-CoA thiolase (3OXCOAT), EC 2.3.1.174
   CoA + 3-Oxoadipyl-CoA => Acetyl-CoA + Succinyl-CoA  (cytosol)

Aminobenzoate degradation
1. 4-Nitrophenyl phosphate phosphohydrolase (4NTPPH2), EC 3.1.3.1, 3.1.3.2, 3.1.3.41
   4-nitrophenyl phosphate(2-) + H2O => H+ + phosphate + 4-Hydroxynitrobenzene, p-Nitrophenol  (cytosol)
   Genes: ECS88_RS02815
2. Acylamide aminohydrolase (BZAMAH), EC 3.5.1.4
   Benzamide + H2O => benzoate + Ammonium  (cytosol)
   Genes: ECS88_RS02145

Beta-alanine metabolism
1. Aminobutyraldehyde Dehydrogenase (ABUTD), EC 1.2.1.-, 1.2.1.19, 1.2.1.3
   4-Aminobutanal + H2O + NAD+ => 4-Aminobutanoate + 2 H+ + NADH  (cytosol)
   Genes: ECS88_RS08890
2. Aspartate 1-Decarboxylase (ASP1DC), EC 4.1.1.11, 4.1.1.15
   L-aspartate + H+ => beta-alanine + CO2  (cytosol)
   Genes: 585035.6.144.peg

Transport, extracellular
1. Benzamide diffusion extracellular to periplasm (BZAMtex)
   Benzamide [extracellular space] <=> Benzamide [periplasm]

Biosynthesis of siderophore group nonribosomal peptides
1. isochorismatase (ICHORT), EC 3.3.2.1
   H2O + Isochorismate => 2,3-Dihydro-2,3-dihydroxybenzoate + Pyruvate  (cytosol)
   Genes: ECS88_RS04165 or ECS88_RS22935
2. 2,3-dihydro-2,3-dihydroxybenzoate dehydrogenase (DHBD), EC 1.3.1.28
   2,3-Dihydro-2,3-dihydroxybenzoate + NAD+ <=> 2,3-Dihydroxybenzoate + H+ + NADH  (cytosol)
   Genes: ECS88_RS04170

Nucleotide sugar metabolism
1. Glucose-1-Phosphate Thymidylyltransferase (G1PTT), EC 2.7.7.24
   dTTP + D-Glucose 1-phosphate + H+ => dTDP-glucose(2-) + Diphosphate  (cytosol)
   Genes: ECS88_RS22630 or ECS88_RS12020 or ECS88_RS02720
2. DTDPglucose 4, 6-Dehydratase (TDPGDH), EC 4.2.1.46
   dTDP-glucose(2-) => dTDP-4-dehydro-6-deoxy-alpha-D-glucose(2-) + H2O  (cytosol)
   Genes: ECS88_RS12050 or ECS88_RS22625 or ECS88_RS12060

Heparan sulfate degradation
1. B-galactosidase (Lactulose) (GALASE_LACTL)
   H2O + Lactulose => D-Fructose + D-Galactose  (cytosol)
   Genes: 585035.6.3405_12.peg or 585035.6.346_12.peg

tRNA Charging
1. glutamyl-tRNA reductase (GLUTRR), EC 1.2.1.70
   L-Glutamyl-tRNA(Glu) + H+ + NADPH => L-Glutamate 1-semialdehyde + NADP+ + tRNA (Glu)  (cytosol)
   Genes: ECS88_RS07565
2. Glutamyl-tRNA synthetase (GLUTRS), EC 6.1.1.17
   ATP + L-glutamate + tRNA (Glu) => AMP + L-Glutamyl-tRNA(Glu) + Diphosphate  (cytosol)
   Genes: ECS88_RS14380

Miscellaneous
1. Carboxylic Acid Dissociation (H2CO3D), EC 4.2.1.1
   CO2 + H2O <=> H+ + Bicarbonate  (cytosol)
   Genes: ECS88_RS01555

Squalene and cholesterol synthesis
1. Isopentenyl-Diphosphate D-Isomerase (IPDDI), EC 5.3.3.2
   Isopentenyl diphosphate <=> Dimethylallyl diphosphate  (cytosol)
   Genes: ECS88_RS17265

Oxidative phosphorylation
1. Inorganic Diphosphatase (PPA), EC 3.6.1.1
   H2O + Diphosphate => H+ + 2 phosphate  (cytosol)
   Genes: ECS88_RS25695

Lipoate metabolism
1. RE1944 (RE1944C), EC 2.3.1.65
   ATP + Lipoate <=> lipoyl-AMP(1-) + Diphosphate  (cytosol)
   Genes: ECS88_RS27040

Selenoamino acid metabolism
1. Selenophosphate Synthase (SELNPS), EC 2.7.9.3
   ATP + H2O + Selenide => AMP + phosphate + Selenophosphate  (cytosol)
   Genes: ECS88_RS10385

Naphthalene degradation
1. Acetyl-CoA:acetoacetyl-CoA transferase, alpha subunit (EC 2.8.3.8) (SNCOAT), EC 2.8.3.-
   Naphthyl-2-methyl-succinic acid + Succinyl-CoA <=> Naphthyl-2-methyl-succinyl-CoA + Succinate  (cytosol)
   Genes: (ECS88_RS24210 or ECS88_RS13275 or ECS88_RS10025) and (ECS88_RS24210 or ECS88_RS10025 or ECS88_RS13270)